AGORA2 Escherichia coli KTE22: Transport, periplasmatic (part 6 of 6)
Organism: Escherichia coli KTE22
1135 reactions.

reaction | equation | compartment | EC | gene rule | PMID
selenite diffusion extracellular to periplasm | selenite [extracellular space] <-> selenite [periplasm] | several | - | - | -
selenate diffusion extracellular to periplasm | selenate [extracellular space] <-> selenate [periplasm] | several | - | - | -
D-serine diffusion extracellular to periplasm | D-serine [extracellular space] <-> D-serine [periplasm] | several | - | - | -
d_Serine transport via proton symport, periplasmatic | proton [periplasm] + D-serine [periplasm] <-> proton [cytosol] + D-serine [cytosol] | several | - | - | -
L-serine diffusion extracellular to periplasm | L-serine [extracellular space] <-> L-serine [periplasm] | several | - | - | -
Major Facilitator (Mfs) Tcdb:2.A.18.8.1, periplasmatic | proton [periplasm] + L-serine [periplasm] -> proton [cytosol] + L-serine [cytosol] | several | - | - | -
Major Facilitator (Mfs) Tcdb:2.A.1.44.1, periplasmatic | L-serine [periplasm] <-> L-serine [cytosol] | several | - | - | -
Nw 1689 Acyl Glucuronide diffusion extracellular to periplasm | Nw 1689 Acyl Glucuronide [extracellular space] <-> Nw 1689 Acyl Glucuronide [periplasm] | several | - | - | -
Glucuronate transport in via proton symport Nw 1689 Acyl Glucuronide, periplasmatic | proton [periplasm] + Nw 1689 Acyl Glucuronide [periplasm] -> proton [cytosol] + Nw 1689 Acyl Glucuronide [cytosol] | several | - | - | -
beta-glucuronidase reaction product export Nw 1689 (N-Dealkylated Safinamide), periplasmatic | Nw 1689 (N-Dealkylated Safinamide) [cytosol] -> Nw 1689 (N-Dealkylated Safinamide) [periplasm] | several | - | - | -
Nw 1689 (N-Dealkylated Safinamide) diffusion extracellular to periplasm | Nw 1689 (N-Dealkylated Safinamide) [extracellular space] <-> Nw 1689 (N-Dealkylated Safinamide) [periplasm] | several | - | - | -
Sulfathiazole Glucuronide diffusion extracellular to periplasm | Sulfathiazole Glucuronide [extracellular space] <-> Sulfathiazole Glucuronide [periplasm] | several | - | - | -
Glucuronate transport in via proton symport Sulfathiazole Glucuronide, periplasmatic | proton [periplasm] + Sulfathiazole Glucuronide [periplasm] -> proton [cytosol] + Sulfathiazole Glucuronide [cytosol] | several | - | - | -
beta-glucuronidase reaction product export Sulfathiazole, periplasmatic | Sulfathiazole [cytosol] -> Sulfathiazole [periplasm] | several | - | - | -
Sulfathiazole diffusion extracellular to periplasm | Sulfathiazole [extracellular space] <-> Sulfathiazole [periplasm] | several | - | - | -
Siroheme diffusion extracellular to periplasm | Siroheme [extracellular space] <-> Siroheme [periplasm] | several | - | - | -
Siroheme transport via ABC system, periplasmatic | ATP [cytosol] + Water [cytosol] + Siroheme [periplasm] -> ADP [cytosol] + proton [cytosol] + hydrogenphosphate [cytosol] + Siroheme [cytosol] | several | - | - | -
simvastatin-acyl-glucuronide diffusion extracellular to periplasm | simvastatin-acyl-glucuronide [extracellular space] <-> simvastatin-acyl-glucuronide [periplasm] | several | - | - | -
Glucuronate transport in via proton symport simvastatin-acyl-glucuronide, periplasmatic | proton [periplasm] + simvastatin-acyl-glucuronide [periplasm] -> proton [cytosol] + simvastatin-acyl-glucuronide [cytosol] | several | - | - | -
2-Sulfamoylacetylphenol Glucuronide diffusion extracellular to periplasm | 2-Sulfamoylacetylphenol Glucuronide [extracellular space] <-> 2-Sulfamoylacetylphenol Glucuronide [periplasm] | several | - | - | -
Glucuronate transport in via proton symport 2-Sulfamoylacetylphenol Glucuronide, periplasmatic | proton [periplasm] + 2-Sulfamoylacetylphenol Glucuronide [periplasm] -> proton [cytosol] + 2-Sulfamoylacetylphenol Glucuronide [cytosol] | several | - | - | -
beta-glucuronidase reaction product export 2-Sulfamoylacetylphenol, periplasmatic | 2-Sulfamoylacetylphenol [cytosol] -> 2-Sulfamoylacetylphenol [periplasm] | several | - | - | -
2-Sulfamoylacetylphenol diffusion extracellular to periplasm | 2-Sulfamoylacetylphenol [extracellular space] <-> 2-Sulfamoylacetylphenol [periplasm] | several | - | - | -
beta-glucuronidase reaction product export simvastatin dihydroxy acid form, periplasmatic | simvastatin dihydroxy acid form [cytosol] -> simvastatin dihydroxy acid form [periplasm] | several | - | - | -
simvastatin dihydroxy acid form diffusion extracellular to periplasm | simvastatin dihydroxy acid form [extracellular space] <-> simvastatin dihydroxy acid form [periplasm] | several | - | - | -
SN38 glucuronide diffusion extracellular to periplasm | SN38 glucuronide [extracellular space] <-> SN38 glucuronide [periplasm] | several | - | - | -
Glucuronate transport in via proton symport SN38 glucuronide, periplasmatic | proton [periplasm] + SN38 glucuronide [periplasm] -> proton [cytosol] + SN38 glucuronide [cytosol] | several | - | - | -
beta-glucuronidase reaction product export SN-38 (active metabolite of irinotecan), periplasmatic | SN-38 [cytosol] -> SN-38 [periplasm] | several | - | - | -
SN-38 diffusion extracellular to periplasm | SN-38 [extracellular space] <-> SN-38 [periplasm] | several | - | - | -
sulfate diffusion extracellular to periplasm | sulfate [extracellular space] <-> sulfate [periplasm] | several | - | - | -
sulfate transport in via proton symport, periplasmatic | proton [periplasm] + sulfate [periplasm] <-> proton [cytosol] + sulfate [cytosol] | several | - | - | -
sulfate transport via ABC system, periplasmatic | ATP [cytosol] + Water [cytosol] + sulfate [periplasm] -> ADP [cytosol] + proton [cytosol] + hydrogenphosphate [cytosol] + sulfate [cytosol] | several | 3.6.3.25 | - | -
Spermidine diffusion extracellular to periplasm | Spermidine [extracellular space] <-> Spermidine [periplasm] | several | - | - | -
spermidine transport via ABC system, periplasmatic | ATP [cytosol] + Water [cytosol] + Spermidine [periplasm] -> ADP [cytosol] + proton [cytosol] + hydrogenphosphate [cytosol] + Spermidine [cytosol] | several | 3.6.3.31 | - | -
Sulfinpyrazone Glucuronide diffusion extracellular to periplasm | Sulfinpyrazone Glucuronide [extracellular space] <-> Sulfinpyrazone Glucuronide [periplasm] | several | - | - | -
Glucuronate transport in via proton symport Sulfinpyrazone Glucuronide, periplasmatic | proton [periplasm] + Sulfinpyrazone Glucuronide [periplasm] -> proton [cytosol] + Sulfinpyrazone Glucuronide [cytosol] | several | - | - | -
Sulfinpyrazone Sulfone Glucuronide diffusion extracellular to periplasm | Sulfinpyrazone Sulfone Glucuronide [extracellular space] <-> Sulfinpyrazone Sulfone Glucuronide [periplasm] | several | - | - | -
Glucuronate transport in via proton symport Sulfinpyrazone Sulfone Glucuronide, periplasmatic | proton [periplasm] + Sulfinpyrazone Sulfone Glucuronide [periplasm] -> proton [cytosol] + Sulfinpyrazone Sulfone Glucuronide [cytosol] | several | - | - | -
beta-glucuronidase reaction product export Sulfinpyrazone Sulfone, periplasmatic | Sulfinpyrazone Sulfone [cytosol] -> Sulfinpyrazone Sulfone [periplasm] | several | - | - | -
Sulfinpyrazone Sulfone diffusion extracellular to periplasm | Sulfinpyrazone Sulfone [extracellular space] <-> Sulfinpyrazone Sulfone [periplasm] | several | - | - | -
beta-glucuronidase reaction product export Sulfinpyrazone, periplasmatic | Sulfinpyrazone [cytosol] -> Sulfinpyrazone [periplasm] | several | - | - | -
Sulfinpyrazone diffusion extracellular to periplasm | Sulfinpyrazone [extracellular space] <-> Sulfinpyrazone [periplasm] | several | - | - | -
Sitagliptin M3 (Ether Glucuronide Conjugate Of A Hydroxylated Derivative) diffusion extracellular to periplasm | Sitagliptin M3 (Ether Glucuronide Conjugate Of A Hydroxylated Derivative) [extracellular space] <-> Sitagliptin M3 (Ether Glucuronide Conjugate Of A Hydroxylated Derivative) [periplasm] | several | - | - | -
Glucuronate transport in via proton symport Sitagliptin M3 (Ether Glucuronide Conjugate Of A Hydroxylated Derivative), periplasm... <Preview truncated at 128 characters> | proton [periplasm] + Sitagliptin M3 (Ether Glucuronide Conjugate Of A Hydroxylated Derivative) [periplasm] -> proton [cytosol] + Sitagliptin M3 (Ether Glucuronide Conjugate Of A Hydroxylated Derivative) [cytosol] | several | - | - | -
Sitagliptin M4 (N-Carbomyl Glucuronide Conjugate) diffusion extracellular to periplasm | Sitagliptin M4 (N-Carbomyl Glucuronide Conjugate) [extracellular space] <-> Sitagliptin M4 (N-Carbomyl Glucuronide Conjugate) [periplasm] | several | - | - | -
Glucuronate transport in via proton symport Sitagliptin M4 (N-Carbomyl Glucuronide Conjugate), periplasmatic | proton [periplasm] + Sitagliptin M4 (N-Carbomyl Glucuronide Conjugate) [periplasm] -> proton [cytosol] + Sitagliptin M4 (N-Carbomyl Glucuronide Conjugate) [cytosol] | several | - | - | -
beta-glucuronidase reaction product export Sitagliptin, periplasmatic | Sitagliptin [cytosol] -> Sitagliptin [periplasm] | several | - | - | -
Sitagliptin diffusion extracellular to periplasm | Sitagliptin [extracellular space] <-> Sitagliptin [periplasm] | several | - | - | -
Stachyose diffusion extracellular to periplasm | Stachyose [extracellular space] <-> Stachyose [periplasm] | several | - | - | -
stachyose transport via ABC system (import), periplasmatic | ATP [cytosol] + Water [cytosol] + Stachyose [periplasm] -> ADP [cytosol] + proton [cytosol] + hydrogenphosphate [cytosol] + Stachyose [cytosol] | several | - | - | -
Sucrose diffusion extracellular to periplasm | Sucrose [extracellular space] <-> Sucrose [periplasm] | several | - | - | -
sucrose transport via PEP:Pyr PTS, periplasmatic | Phosphoenolpyruvate [cytosol] + Sucrose [periplasm] -> Pyruvate [cytosol] + Sucrose 6-phosphate [cytosol] | several | - | - | -
sulfoacetate diffusion extracellular to periplasm | sulfoacetate [extracellular space] <-> sulfoacetate [periplasm] | several | - | - | -
sulfoacetate transport via ABC system, periplasmatic | ATP [cytosol] + Water [cytosol] + sulfoacetate [periplasm] -> ADP [cytosol] + proton [cytosol] + hydrogenphosphate [cytosol] + sulfoacetate [cytosol] | several | - | - | -
S-4-Hydroxywarfarin Glucuronate diffusion extracellular to periplasm | S-4-Hydroxywarfarin Glucuronate [extracellular space] <-> S-4-Hydroxywarfarin Glucuronate [periplasm] | several | - | - | -
Glucuronate transport in via proton symport S-4-Hydroxywarfarin Glucuronate, periplasmatic | S-4-Hydroxywarfarin Glucuronate [periplasm] + proton [periplasm] -> S-4-Hydroxywarfarin Glucuronate [cytosol] + proton [cytosol] | several | - | - | -
beta-glucuronidase reaction product export S-4-Hydroxywarfarin, periplasmatic | S-4-Hydroxywarfarin [cytosol] -> S-4-Hydroxywarfarin [periplasm] | several | - | - | -
S-4-Hydroxywarfarin diffusion extracellular to periplasm | S-4-Hydroxywarfarin [extracellular space] <-> S-4-Hydroxywarfarin [periplasm] | several | - | - | -
S-6-Hydroxywarfarin Glucuronate diffusion extracellular to periplasm | S-6-Hydroxywarfarin Glucuronate [extracellular space] <-> S-6-Hydroxywarfarin Glucuronate [periplasm] | several | - | - | -
Glucuronate transport in via proton symport S-6-Hydroxywarfarin Glucuronate, periplasmatic | S-6-Hydroxywarfarin Glucuronate [periplasm] + proton [periplasm] -> S-6-Hydroxywarfarin Glucuronate [cytosol] + proton [cytosol] | several | - | - | -
beta-glucuronidase reaction product export S-6-Hydroxywarfarin, periplasmatic | S-6-Hydroxywarfarin [cytosol] -> S-6-Hydroxywarfarin [periplasm] | several | - | - | -
S-6-Hydroxywarfarin diffusion extracellular to periplasm | S-6-Hydroxywarfarin [extracellular space] <-> S-6-Hydroxywarfarin [periplasm] | several | - | - | -
D-Tagaturonate diffusion extracellular to periplasm | D-Tagaturonate [extracellular space] <-> D-Tagaturonate [periplasm] | several | - | - | -
D-Tagaturonate transport via ABC system, periplasmatic | ATP [cytosol] + Water [cytosol] + D-Tagaturonate [periplasm] -> ADP [cytosol] + proton [cytosol] + hydrogenphosphate [cytosol] + D-Tagaturonate [cytosol] | several | - | - | -
N-(2-Methyl-3-Chlorophenyl)-Anthranilic Acid diffusion extracellular to periplasm | N-(2-Methyl-3-Chlorophenyl)-Anthranilic Acid [extracellular space] <-> N-(2-Methyl-3-Chlorophenyl)-Anthranilic Acid [periplasm] | several | - | - | -
Glucuronate transport in via proton symport N-(2-Methyl-3-Chlorophenyl)-Anthranilic Acid, periplasmatic | proton [periplasm] + N-(2-Methyl-3-Chlorophenyl)-Anthranilic Acid [periplasm] -> proton [cytosol] + N-(2-Methyl-3-Chlorophenyl)-Anthranilic Acid [cytosol] | several | - | - | -
Taurine diffusion extracellular to periplasm | Taurine [extracellular space] <-> Taurine [periplasm] | several | - | - | -
taurine transport via ABC system, periplasmatic | ATP [cytosol] + Water [cytosol] + Taurine [periplasm] -> ADP [cytosol] + proton [cytosol] + hydrogenphosphate [cytosol] + Taurine [cytosol] | several | 3.6.3.36 | - | -
Taurocholate diffusion extracellular to periplasm | taurocholate [extracellular space] <-> taurocholate [periplasm] | several | - | - | -
taurochenodeoxycholate diffusion extracellular to periplasm | taurochenodeoxycholate [extracellular space] <-> taurochenodeoxycholate [periplasm] | several | - | - | -
Taurodeoxycholic acid diffusion extracellular to periplasm | Taurodeoxycholic acid [extracellular space] <-> Taurodeoxycholic acid [periplasm] | several | - | - | -
Troglitazone Glucuronide diffusion extracellular to periplasm | Troglitazone Glucuronide [extracellular space] <-> Troglitazone Glucuronide [periplasm] | several | - | - | -
Glucuronate transport in via proton symport Troglitazone Glucuronide, periplasmatic | proton [periplasm] + Troglitazone Glucuronide [periplasm] -> proton [cytosol] + Troglitazone Glucuronide [cytosol] | several | - | - | -
beta-glucuronidase reaction product export Troglitazone, periplasmatic | Troglitazone [cytosol] -> Troglitazone [periplasm] | several | - | - | -
Troglitazone diffusion extracellular to periplasm | Troglitazone [extracellular space] <-> Troglitazone [periplasm] | several | - | - | -
Tetrahydrofolate secretion, periplasmatic | 5,6,7,8-Tetrahydrofolate [cytosol] -> 5,6,7,8-Tetrahydrofolate [periplasm] | several | - | - | -
5,6,7,8-Tetrahydrofolate diffusion extracellular to periplasm | 5,6,7,8-Tetrahydrofolate [extracellular space] <-> 5,6,7,8-Tetrahydrofolate [periplasm] | several | - | - | -
Thiamin diffusion extracellular to periplasm | Thiamin [extracellular space] <-> Thiamin [periplasm] | several | - | - | -
thiamine transport via ABC system, periplasmatic | ATP [cytosol] + Water [cytosol] + Thiamin [periplasm] -> ADP [cytosol] + proton [cytosol] + hydrogenphosphate [cytosol] + Thiamin [cytosol] | several | - | - | -
Thiamine Transport in via Proton Antiport, periplasmatic | proton [cytosol] + Thiamin [periplasm] <-> proton [periplasm] + Thiamin [cytosol] | several | - | - | -
L-threonine diffusion extracellular to periplasm | L-threonine [extracellular space] <-> L-threonine [periplasm] | several | - | - | -
L-threonine reversible transport via proton symport, periplasmatic | proton [periplasm] + L-threonine [periplasm] <-> proton [cytosol] + L-threonine [cytosol] | several | - | - | -
beta-glucuronidase reaction product export thiomethyl-sulphoxide-conjugate-acetaminophen, periplasmatic | thiomethyl-sulphoxide-conjugate-acetaminophen [cytosol] -> thiomethyl-sulphoxide-conjugate-acetaminophen [periplasm] | several | - | - | -
thiomethyl-sulphoxide-conjugate-acetaminophen diffusion extracellular to periplasm | thiomethyl-sulphoxide-conjugate-acetaminophen [extracellular space] <-> thiomethyl-sulphoxide-conjugate-acetaminophen [periplasm] | several | - | - | -
Thymidine diffusion extracellular to periplasm | Thymidine [extracellular space] <-> Thymidine [periplasm] | several | - | - | -
Thymidine Transport in via Proton Symport Reversible, periplasmatic | proton [periplasm] + Thymidine [periplasm] <-> proton [cytosol] + Thymidine [cytosol] | several | - | - | -
beta-glucuronidase reaction product export Tolfenamic Acid 1A, periplasmatic | Tolfenamic Acid 1A [cytosol] -> Tolfenamic Acid 1A [periplasm] | several | - | - | -
Tolfenamic Acid 1A diffusion extracellular to periplasm | Tolfenamic Acid 1A [extracellular space] <-> Tolfenamic Acid 1A [periplasm] | several | - | - | -
beta-glucuronidase reaction product export Tolfenamic Acid 1B, periplasmatic | Tolfenamic Acid 1B [cytosol] -> Tolfenamic Acid 1B [periplasm] | several | - | - | -
Tolfenamic Acid 1B diffusion extracellular to periplasm | Tolfenamic Acid 1B [extracellular space] <-> Tolfenamic Acid 1B [periplasm] | several | - | - | -
beta-glucuronidase reaction product export Tolfenamic Acid 1X, periplasmatic | Tolfenamic Acid 1X [cytosol] -> Tolfenamic Acid 1X [periplasm] | several | - | - | -
Tolfenamic Acid 1X diffusion extracellular to periplasm | Tolfenamic Acid 1X [extracellular space] <-> Tolfenamic Acid 1X [periplasm] | several | - | - | -
beta-glucuronidase reaction product export Tolfenamic Acid 2A, periplasmatic | Tolfenamic Acid 2A [cytosol] -> Tolfenamic Acid 2A [periplasm] | several | - | - | -
Tolfenamic Acid 2A diffusion extracellular to periplasm | Tolfenamic Acid 2A [extracellular space] <-> Tolfenamic Acid 2A [periplasm] | several | - | - | -
beta-glucuronidase reaction product export Tolfenamic Acid 2, periplasmatic | Tolfenamic Acid 2 [cytosol] -> Tolfenamic Acid 2 [periplasm] | several | - | - | -
Tolfenamic Acid 2 diffusion extracellular to periplasm | Tolfenamic Acid 2 [extracellular space] <-> Tolfenamic Acid 2 [periplasm] | several | - | - | -
beta-glucuronidase reaction product export Tolfenamic Acid 3, periplasmatic | Tolfenamic Acid 3 [cytosol] -> Tolfenamic Acid 3 [periplasm] | several | - | - | -
Tolfenamic Acid 3 diffusion extracellular to periplasm | Tolfenamic Acid 3 [extracellular space] <-> Tolfenamic Acid 3 [periplasm] | several | - | - | -
beta-glucuronidase reaction product export Tolfenamic Acid 4, periplasmatic | Tolfenamic Acid 4 [cytosol] -> Tolfenamic Acid 4 [periplasm] | several | - | - | -
Tolfenamic Acid 4 diffusion extracellular to periplasm | Tolfenamic Acid 4 [extracellular space] <-> Tolfenamic Acid 4 [periplasm] | several | - | - | -
N-(2-Hydroxymethyl-3-Chlorophenyl)-Anthranilic Acid  diffusion extracellular to periplasm | N-(2-Hydroxymethyl-3-Chlorophenyl)-Anthranilic Acid [extracellular space] <-> N-(2-Hydroxymethyl-3-Chlorophenyl)-Anthranilic Acid [periplasm] | several | - | - | -
Glucuronate transport in via proton symport N-(2-Hydroxymethyl-3-Chlorophenyl)-Anthranilic Acid, periplasmatic | proton [periplasm] + N-(2-Hydroxymethyl-3-Chlorophenyl)-Anthranilic Acid [periplasm] -> proton [cytosol] + N-(2-Hydroxymethyl-3-Chlorophenyl)-Anthranilic Acid [cytosol] | several | - | - | -
N-(2-Hydroxymethyl-3-Chloro-4-Hydroxyphenyl)-Anthranilic Acid  diffusion extracellular to periplasm | N-(2-Hydroxymethyl-3-Chloro-4-Hydroxyphenyl)-Anthranilic Acid [extracellular space] <-> N-(2-Hydroxymethyl-3-Chloro-4-Hydroxyphenyl)-Anthranilic Acid [periplasm] | several | - | - | -
Glucuronate transport in via proton symport N-(2-Hydroxymethyl-3-Chloro-4-Hydroxyphenyl)-Anthranilic Acid, periplasmatic | proton [periplasm] + N-(2-Hydroxymethyl-3-Chloro-4-Hydroxyphenyl)-Anthranilic Acid [periplasm] -> proton [cytosol] + N-(2-Hydroxymethyl-3-Chloro-4-Hydroxyphenyl)-Anthranilic Acid [cytosol] | several | - | - | -
N-(2-Formyl-3-Chlorophenyl) Anthranilic Acid  diffusion extracellular to periplasm | N-(2-Formyl-3-Chlorophenyl) Anthranilic Acid [extracellular space] <-> N-(2-Formyl-3-Chlorophenyl) Anthranilic Acid [periplasm] | several | - | - | -
Glucuronate transport in via proton symport N-(2-Formyl-3-Chlorophenyl) Anthranilic Acid, periplasmatic | proton [periplasm] + N-(2-Formyl-3-Chlorophenyl) Anthranilic Acid [periplasm] -> proton [cytosol] + N-(2-Formyl-3-Chlorophenyl) Anthranilic Acid [cytosol] | several | - | - | -
Tolfenamic Acid M4A diffusion extracellular to periplasm | Tolfenamic Acid M4A [extracellular space] <-> Tolfenamic Acid M4A [periplasm] | several | - | - | -
Glucuronate transport in via proton symport Tolfenamic Acid M4A, periplasmatic | proton [periplasm] + Tolfenamic Acid M4A [periplasm] -> proton [cytosol] + Tolfenamic Acid M4A [cytosol] | several | - | - | -
N-(2-Methyl-3- Chloro-4-Hydroxyphenyl)-Anthranilic Acid  diffusion extracellular to periplasm | N-(2-Methyl-3- Chloro-4-Hydroxyphenyl)-Anthranilic Acid [extracellular space] <-> N-(2-Methyl-3- Chloro-4-Hydroxyphenyl)-Anthranilic Acid [periplasm] | several | - | - | -
Glucuronate transport in via proton symport N-(2-Methyl-3- Chloro-4-Hydroxyphenyl)-Anthranilic Acid, periplasmatic | proton [periplasm] + N-(2-Methyl-3- Chloro-4-Hydroxyphenyl)-Anthranilic Acid [periplasm] -> proton [cytosol] + N-(2-Methyl-3- Chloro-4-Hydroxyphenyl)-Anthranilic Acid [cytosol] | several | - | - | -
Tolfenamic Acid M5A diffusion extracellular to periplasm | Tolfenamic Acid M5A [extracellular space] <-> Tolfenamic Acid M5A [periplasm] | several | - | - | -
Glucuronate transport in via proton symport Tolfenamic Acid M5A, periplasmatic | proton [periplasm] + Tolfenamic Acid M5A [periplasm] -> proton [cytosol] + Tolfenamic Acid M5A [cytosol] | several | - | - | -
Tolfenamic Acid M5B diffusion extracellular to periplasm | Tolfenamic Acid M5B [extracellular space] <-> Tolfenamic Acid M5B [periplasm] | several | - | - | -
Glucuronate transport in via proton symport Tolfenamic Acid M5B, periplasmatic | proton [periplasm] + Tolfenamic Acid M5B [periplasm] -> proton [cytosol] + Tolfenamic Acid M5B [cytosol] | several | - | - | -
N-(2-Methyl-3-Chloro-5-Hydroxyphenyl)-Anthranilic Acid  diffusion extracellular to periplasm | N-(2-Methyl-3-Chloro-5-Hydroxyphenyl)-Anthranilic Acid [extracellular space] <-> N-(2-Methyl-3-Chloro-5-Hydroxyphenyl)-Anthranilic Acid [periplasm] | several | - | - | -
Glucuronate transport in via proton symport N-(2-Methyl-3-Chloro-5-Hydroxyphenyl)-Anthranilic Acid, periplasmatic | proton [periplasm] + N-(2-Methyl-3-Chloro-5-Hydroxyphenyl)-Anthranilic Acid [periplasm] -> proton [cytosol] + N-(2-Methyl-3-Chloro-5-Hydroxyphenyl)-Anthranilic Acid [cytosol] | several | - | - | -
beta-glucuronidase reaction product export N-(2-Methyl-3-Chloro-5-Hydroxyphenyl)-Anthranilic Acid, periplasmatic | N-(2-Methyl-3-Chloro-5-Hydroxyphenyl)-Anthranilic Acid [cytosol] -> N-(2-Methyl-3-Chloro-5-Hydroxyphenyl)-Anthranilic Acid [periplasm] | several | - | - | -
N-(2-Carboxy-3-Chlorophenyl)-Anthranilic Acid  diffusion extracellular to periplasm | N-(2-Carboxy-3-Chlorophenyl)-Anthranilic Acid [extracellular space] <-> N-(2-Carboxy-3-Chlorophenyl)-Anthranilic Acid [periplasm] | several | - | - | -
Glucuronate transport in via proton symport N-(2-Carboxy-3-Chlorophenyl)-Anthranilic Acid, periplasmatic | proton [periplasm] + N-(2-Carboxy-3-Chlorophenyl)-Anthranilic Acid [periplasm] -> proton [cytosol] + N-(2-Carboxy-3-Chlorophenyl)-Anthranilic Acid [cytosol] | several | - | - | -
N-(2-Methyl-3-Chloro-4-Metoxyphenyl)-Anthranilic Acid  diffusion extracellular to periplasm | N-(2-Methyl-3-Chloro-4-Metoxyphenyl)-Anthranilic Acid [extracellular space] <-> N-(2-Methyl-3-Chloro-4-Metoxyphenyl)-Anthranilic Acid [periplasm] | several | - | - | -
Glucuronate transport in via proton symport N-(2-Methyl-3-Chloro-4-Metoxyphenyl)-Anthranilic Acid, periplasmatic | proton [periplasm] + N-(2-Methyl-3-Chloro-4-Metoxyphenyl)-Anthranilic Acid [periplasm] -> proton [cytosol] + N-(2-Methyl-3-Chloro-4-Metoxyphenyl)-Anthranilic Acid [cytosol] | several | - | - | -
beta-glucuronidase reaction product export Tolfenamic Acid, periplasmatic | Tolfenamic Acid [cytosol] -> Tolfenamic Acid [periplasm] | several | - | - | -
Tolfenamic Acid diffusion extracellular to periplasm | Tolfenamic Acid [extracellular space] <-> Tolfenamic Acid [periplasm] | several | - | - | -
Telmisartan Glucuronide diffusion extracellular to periplasm | Telmisartan Glucuronide [extracellular space] <-> Telmisartan Glucuronide [periplasm] | several | - | - | -
Glucuronate transport in via proton symport Telmisartan Glucuronide, periplasmatic | proton [periplasm] + Telmisartan Glucuronide [periplasm] -> proton [cytosol] + Telmisartan Glucuronide [cytosol] | several | - | - | -
beta-glucuronidase reaction product export Telmisartan, periplasmatic | Telmisartan [cytosol] -> Telmisartan [periplasm] | several | - | - | -
Telmisartan diffusion extracellular to periplasm | Telmisartan [extracellular space] <-> Telmisartan [periplasm] | several | - | - | -
beta-glucuronidase reaction product export thiomethyl-conjugate-acetaminophen, periplasmatic | thiomethyl-conjugate-acetaminophen [cytosol] -> thiomethyl-conjugate-acetaminophen [periplasm] | several | - | - | -
thiomethyl-conjugate-acetaminophen diffusion extracellular to periplasm | thiomethyl-conjugate-acetaminophen [extracellular space] <-> thiomethyl-conjugate-acetaminophen [periplasm] | several | - | - | -
Trimethylamine N-oxide diffusion extracellular to periplasm | Trimethylamine N-oxide [extracellular space] <-> Trimethylamine N-oxide [periplasm] | several | - | - | -
trimethylamine diffusion extracellular to periplasm | trimethylamine [extracellular space] <-> trimethylamine [periplasm] | several | - | - | -
Tolcapone N-Acetyl Amino Glucuronide diffusion extracellular to periplasm | Tolcapone N-Acetyl Amino Glucuronide [extracellular space] <-> Tolcapone N-Acetyl Amino Glucuronide [periplasm] | several | - | - | -
Glucuronate transport in via proton symport Tolcapone N-Acetyl Amino Glucuronide, periplasmatic | proton [periplasm] + Tolcapone N-Acetyl Amino Glucuronide [periplasm] -> proton [cytosol] + Tolcapone N-Acetyl Amino Glucuronide [cytosol] | several | - | - | -
beta-glucuronidase reaction product export Tolcapone N-Acetyl Amino Metabolite, periplasmatic | Tolcapone N-Acetyl Amino Metabolite [cytosol] -> Tolcapone N-Acetyl Amino Metabolite [periplasm] | several | - | - | -
Tolcapone N-Acetyl Amino Metabolite diffusion extracellular to periplasm | Tolcapone N-Acetyl Amino Metabolite [extracellular space] <-> Tolcapone N-Acetyl Amino Metabolite [periplasm] | several | - | - | -
Tolcapone Amine Glucuronide diffusion extracellular to periplasm | Tolcapone Amine Glucuronide [extracellular space] <-> Tolcapone Amine Glucuronide [periplasm] | several | - | - | -
Glucuronate transport in via proton symport Tolcapone Amine Glucuronide, periplasmatic | proton [periplasm] + Tolcapone Amine Glucuronide [periplasm] -> proton [cytosol] + Tolcapone Amine Glucuronide [cytosol] | several | - | - | -
beta-glucuronidase reaction product export Tolcapone Amine Derivative, periplasmatic | Tolcapone Amine Derivative [cytosol] -> Tolcapone Amine Derivative [periplasm] | several | - | - | -
Tolcapone Amine Derivative diffusion extracellular to periplasm | Tolcapone Amine Derivative [extracellular space] <-> Tolcapone Amine Derivative [periplasm] | several | - | - | -
Tolcapone 3-Beta-D-Glucuronide diffusion extracellular to periplasm | Tolcapone 3-Beta-D-Glucuronide [extracellular space] <-> Tolcapone 3-Beta-D-Glucuronide [periplasm] | several | - | - | -
Glucuronate transport in via proton symport Tolcapone 3-Beta-D-Glucuronide, periplasmatic | proton [periplasm] + Tolcapone 3-Beta-D-Glucuronide [periplasm] -> proton [cytosol] + Tolcapone 3-Beta-D-Glucuronide [cytosol] | several | - | - | -
beta-glucuronidase reaction product export Tolcapone?Ñ?è, periplasmatic | Tolcapone [cytosol] -> Tolcapone [periplasm] | several | - | - | -
Tolcapone?Ñ?è diffusion extracellular to periplasm | Tolcapone [extracellular space] <-> Tolcapone [periplasm] | several | - | - | -
beta-glucuronidase reaction product export Tempol Hydroxylamine, periplasmatic | Tempol Hydroxylamine [cytosol] -> Tempol Hydroxylamine [periplasm] | several | - | - | -
Tempol Hydroxylamine diffusion extracellular to periplasm | Tempol Hydroxylamine [extracellular space] <-> Tempol Hydroxylamine [periplasm] | several | - | - | -
Tempol 1-O-Glucuronide And 4-O-Glucoside diffusion extracellular to periplasm | Tempol 1-O-Glucuronide And 4-O-Glucoside [extracellular space] <-> Tempol 1-O-Glucuronide And 4-O-Glucoside [periplasm] | several | - | - | -
Glucuronate transport in via proton symport Tempol 1-O-Glucuronide And 4-O-Glucoside, periplasmatic | proton [periplasm] + Tempol 1-O-Glucuronide And 4-O-Glucoside [periplasm] -> proton [cytosol] + Tempol 1-O-Glucuronide And 4-O-Glucoside [cytosol] | several | - | - | -
Tempol 4-O-Glucuronide diffusion extracellular to periplasm | Tempol 4-O-Glucuronide [extracellular space] <-> Tempol 4-O-Glucuronide [periplasm] | several | - | - | -
Glucuronate transport in via proton symport Tempol 4-O-Glucuronide, periplasmatic | proton [periplasm] + Tempol 4-O-Glucuronide [periplasm] -> proton [cytosol] + Tempol 4-O-Glucuronide [cytosol] | several | - | - | -
beta-glucuronidase reaction product export Tempol 4-O-Glucoside, periplasmatic | Tempol 4-O-Glucoside [cytosol] -> Tempol 4-O-Glucoside [periplasm] | several | - | - | -
Tempol 4-O-Glucoside diffusion extracellular to periplasm | Tempol 4-O-Glucoside [extracellular space] <-> Tempol 4-O-Glucoside [periplasm] | several | - | - | -
Trehalose diffusion extracellular to periplasm | Trehalose [extracellular space] <-> Trehalose [periplasm] | several | - | - | -
trehalose transport via PEP:Pyr PTS, periplasmatic | Phosphoenolpyruvate [cytosol] + Trehalose [periplasm] -> Pyruvate [cytosol] + alpha,alpha-Trehalose 6-phosphate [cytosol] | several | 2.7.1.69 | - | -
L-tryptophan diffusion extracellular to periplasm | L-tryptophan [extracellular space] <-> L-tryptophan [periplasm] | several | - | - | -
L-tryptophan reversible transport via proton symport, periplasmatic | proton [periplasm] + L-tryptophan [periplasm] <-> proton [cytosol] + L-tryptophan [cytosol] | several | - | - | -
thiomethyl-sulphoxide-acetaminophen-glucuronide diffusion extracellular to periplasm | thiomethyl-sulphoxide-acetaminophen-glucuronide [extracellular space] <-> thiomethyl-sulphoxide-acetaminophen-glucuronide [periplasm] | several | - | - | -
Glucuronate transport in via proton symport thiomethyl-sulphoxide-acetaminophen-glucuronide, periplasmatic | proton [periplasm] + thiomethyl-sulphoxide-acetaminophen-glucuronide [periplasm] -> proton [cytosol] + thiomethyl-sulphoxide-acetaminophen-glucuronide [cytosol] | several | - | - | -
thiosulfate(2-) diffusion extracellular to periplasm | thiosulfate(2-) [extracellular space] <-> thiosulfate(2-) [periplasm] | several | - | - | -
thiosulfate transport via ABC system, periplasmatic | ATP [cytosol] + Water [cytosol] + thiosulfate(2-) [periplasm] -> ADP [cytosol] + proton [cytosol] + hydrogenphosphate [cytosol] + thiosulfate(2-) [cytosol] | several | 3.6.3.25 | - | -
tetradecanoate (n-C14:0) diffusion extracellular to periplasm | tetradecanoate (n-C14:0) [extracellular space] <-> tetradecanoate (n-C14:0) [periplasm] | several | - | - | -
Tetradecanoate transport via proton symport, periplasmatic | proton [periplasm] + tetradecanoate (n-C14:0) [periplasm] -> proton [cytosol] + tetradecanoate (n-C14:0) [cytosol] | several | - | - | -
L-tyrosine diffusion extracellular to periplasm | L-tyrosine [extracellular space] <-> L-tyrosine [periplasm] | several | - | - | -
L-tyrosine reversible transport via proton symport, periplasmatic | proton [periplasm] + L-tyrosine [periplasm] <-> proton [cytosol] + L-tyrosine [cytosol] | several | - | - | -
uracil diffusion extracellular to periplasm | uracil [extracellular space] <-> uracil [periplasm] | several | - | - | -
uracil transport in via proton symport, periplasmatic | proton [periplasm] + uracil [periplasm] -> proton [cytosol] + uracil [cytosol] | several | - | - | -
Uridine diffusion extracellular to periplasm | Uridine [extracellular space] <-> Uridine [periplasm] | several | - | - | -
Uridine Transport in via Proton Symport Reversible, periplasmatic | proton [periplasm] + Uridine [periplasm] <-> proton [cytosol] + Uridine [cytosol] | several | - | - | -
L-valine diffusion extracellular to periplasm | L-valine [extracellular space] <-> L-valine [periplasm] | several | - | - | -
L-valine transport via ABC system, periplasmatic | ATP [cytosol] + Water [cytosol] + L-valine [periplasm] -> ADP [cytosol] + proton [cytosol] + hydrogenphosphate [cytosol] + L-valine [cytosol] | several | - | - | -
L-valine reversible transport via proton symport, periplasmatic | proton [periplasm] + L-valine [periplasm] <-> proton [cytosol] + L-valine [cytosol] | several | - | - | -
Xanthine diffusion extracellular to periplasm | Xanthine [extracellular space] <-> Xanthine [periplasm] | several | - | - | -
xanthine transport in via proton symport, periplasmatic | proton [periplasm] + Xanthine [periplasm] -> proton [cytosol] + Xanthine [cytosol] | several | - | - | -
xanthosine diffusion extracellular to periplasm | xanthosine [extracellular space] <-> xanthosine [periplasm] | several | - | - | -
Xanthosine transport via proton symport (periplasm), periplasmatic | proton [periplasm] + xanthosine [periplasm] <-> proton [cytosol] + xanthosine [cytosol] | several | - | - | -
aldehydo-D-xylose diffusion extracellular to periplasm | aldehydo-D-xylose [extracellular space] <-> aldehydo-D-xylose [periplasm] | several | - | - | -
D-xylose transport via ABC system, periplasmatic | ATP [cytosol] + Water [cytosol] + aldehydo-D-xylose [periplasm] -> ADP [cytosol] + proton [cytosol] + hydrogenphosphate [cytosol] + aldehydo-D-xylose [cytosol] | several | - | - | -
D-Xylose Reversible Transport, periplasmatic | aldehydo-D-xylose [periplasm] <-> aldehydo-D-xylose [cytosol] | several | - | - | -
Zinc diffusion extracellular to periplasm | Zinc [extracellular space] <-> Zinc [periplasm] | several | - | - | -
zinc transport via ABC system, periplasmatic | ATP [cytosol] + Water [cytosol] + Zinc [periplasm] -> ADP [cytosol] + proton [cytosol] + hydrogenphosphate [cytosol] + Zinc [cytosol] | several | 3.6.3.5 | - | -